Glycerophospholipid metabolism in an organism or community that the file does not name
Subsystem of G177_carveme (liaochen1988/Deep_learning_metabolomics_Sergei), a genome-scale metabolic model of an organism or community that the file does not name. It holds 36 reactions and 2 genes.
The model file names no subsystems; reactions are grouped by the subsystem or pathway that their identifiers have in BiGG, VMH, KEGG or MetaCyc, so a group may be only a fragment of its pathway.

- 2-Acyl-sn-glycero-3-phosphoethanolamine (n-C12:0) + ATP + Dodecanoate (n-C12:0) → AMP + Phosphatidylethanolamine (didodecanoyl, n-C12:0) + Diphosphate in the cytosol. 2-acyl-glycerophospho-ethanolamine acyltransferase (n-C12:0), no gene assigned.
- 2-Acyl-sn-glycero-3-phosphoethanolamine (n-C14:1) + ATP + Tetradecenoate (n-C14:1) → AMP + Phosphatidylethanolamine (ditetradec-7-enoyl, n-C14:1) + Diphosphate in the cytosol. 2-acyl-glycerophospho-ethanolamine acyltransferase (n-C14:1), no gene assigned.
- 2-Acyl-sn-glycero-3-phosphoethanolamine (n-C16:1) + ATP + Hexadecenoate (n-C16:1) → AMP + Phosphatidylethanolamine (dihexadec-9enoyl, n-C16:1) + Diphosphate in the cytosol. 2-acyl-glycerophospho-ethanolamine acyltransferase (n-C16:1), no gene assigned.
- 2-Acyl-sn-glycero-3-phosphoglycerol (n-C14:0) + ATP + Tetradecanoate (n-C14:0) → AMP + Phosphatidylglycerol (ditetradecanoyl, n-C14:0) + Diphosphate in the cytosol. 2-acyl-glycerophospho-glycerol acyltransferase (n-C14:0), no gene assigned.
- 2-Acyl-sn-glycero-3-phosphoglycerol (n-C16:0) + ATP + Hexadecanoate (n-C16:0) → AMP + Phosphatidylglycerol (dihexadecanoyl, n-C16:0) + Diphosphate in the cytosol. 2-acyl-glycerophospho-glycerol acyltransferase (n-C16:0), no gene assigned.
- 2 Phosphatidylglycerol (dihexadecanoyl, n-C16:0) ⇌ Cardiolipin (tetrahexadecanoyl, n-C16:0) + Glycerol in the cytosol. Cardiolipin synthase (n-C16:0), encoded by PFFPKHCH_00519.
- CDP-1,2-dihexadecanoylglycerol + Phosphatidylglycerol (dihexadecanoyl, n-C16:0) ⇌ Cardiolipin (tetrahexadecanoyl, n-C16:0) + CMP + H+ in the cytosol. CLS, no gene assigned.
- 2-Acyl-sn-glycero-3-phosphoglycerol (n-C16:1) + ATP + Hexadecenoate (n-C16:1) → AMP + Phosphatidylglycerol (dihexadec-9-enoyl, n-C16:1) + Diphosphate in the cytosol. 2-acyl-glycerophospho-glycerol acyltransferase (n-C16:1), no gene assigned.
- 2-Acyl-sn-glycero-3-phosphoglycerol (n-C18:0) + ATP + Octadecanoate (n-C18:0) → AMP + Phosphatidylglycerol (dioctadecanoyl, n-C18:0) + Diphosphate in the cytosol. 2-acyl-glycerophospho-glycerol acyltransferase (n-C18:0), no gene assigned.
- 2-Acyl-sn-glycero-3-phosphoglycerol (n-C18:1) + ATP + Octadecenoate (n-C18:1) → AMP + Phosphatidylglycerol (dioctadec-11-enoyl, n-C18:1) + Diphosphate in the cytosol. 2-acyl-glycerophospho-glycerol acyltransferase (n-C18:1), no gene assigned.
- Acetol cytosol + H+ + Nicotinamide adenine dinucleotide - reduced → (R)-Propane-1,2-diol + Nicotinamide adenine dinucleotide in the cytosol. Aldose reductase (acetol), no gene assigned.
- 1,2-Diacyl-sn-glycerol (didodecanoyl, n-C12:0) + ATP → ADP + H+ + 1,2-didodecanoyl-sn-glycerol 3-phosphate in the cytosol. Diacylglycerol kinase (n-C12:0), no gene assigned.
- CTP + H+ + 1,2-didodecanoyl-sn-glycerol 3-phosphate → CDP-1,2-didodecanoylglycerol + Diphosphate in the cytosol. CDP-diacylglycerol synthetase (n-C12:0) (EC 2.7.7.41), no gene assigned.
- CDP-1,2-didodecanoylglycerol + Glycerol 3-phosphate → CMP + H+ + Phosphatidylglycerophosphate (didodecanoyl, n-C12:0) in the cytosol. Phosphatidylglycerol synthase (n-C12:0) (EC 2.7.8.5), encoded by PFFPKHCH_00533.
- H2O + Phosphatidylglycerophosphate (didodecanoyl, n-C12:0) → Phosphatidylglycerol (didodecanoyl, n-C12:0) + Phosphate in the cytosol. Phosphatidylglycerol phosphate phosphatase (n-C14:0) (EC 3.1.3.27), no gene assigned.
- 1,2-Diacyl-sn-glycerol (ditetradec-7-enoyl, n-C14:1) + ATP → ADP + H+ + 1,2-ditetradec-7-enoyl-sn-glycerol 3-phosphate in the cytosol. Diacylglycerol kinase (n-C14:1), no gene assigned.
- CTP + H+ + 1,2-ditetradec-7-enoyl-sn-glycerol 3-phosphate → CDP-1,2-ditetradec-7-enoylglycerol + Diphosphate in the cytosol. CDP-diacylglycerol synthetase (n-C14:1) (EC 2.7.7.41), no gene assigned.
- CDP-1,2-ditetradec-7-enoylglycerol + Glycerol 3-phosphate → CMP + H+ + Phosphatidylglycerophosphate (ditetradec-7-enoyl, n-C14:1) in the cytosol. Phosphatidylglycerol synthase (n-C14:1), encoded by PFFPKHCH_00533.
- H2O + Phosphatidylglycerophosphate (ditetradec-7-enoyl, n-C14:1) → Phosphatidylglycerol (ditetradec-7-enoyl, n-C14:1) + Phosphate in the cytosol. Phosphatidylglycerol phosphate phosphatase (n-C14:1), no gene assigned.
- H2O + Phosphatidylglycerophosphate (dihexadecanoyl, n-C16:0) → Phosphatidylglycerol (dihexadecanoyl, n-C16:0) + Phosphate in the periplasm. Phosphatidylglycerol phosphate phosphatase (periplasm, n-C16:0) (EC 3.1.3.27), no gene assigned.
- H2O + Phosphatidylglycerol (dihexadecanoyl, n-C16:0) → 2-Acyl-sn-glycero-3-phosphoglycerol (n-C16:0) + H+ + Hexadecanoate (n-C16:0) in the periplasm. Phospholipase A1 (phosphatidylglycerol, n-C16:0) (periplasm), no gene assigned.
- CDP-1,2-dihexadecanoylglycerol + Glycerol 3-phosphate → CMP + H+ + Phosphatidylglycerophosphate (dihexadecanoyl, n-C16:0) in the cytosol. Phosphatidylglycerol synthase (n-C16:0) (EC 2.7.8.5), encoded by PFFPKHCH_00533.
- H2O + Phosphatidylethanolamine (didodecanoyl, n-C12:0) → 2-Acyl-sn-glycero-3-phosphoethanolamine (n-C12:0) + Dodecanoate (n-C12:0) + H+ in the periplasm. Phospholipase A1 (phosphatidylethanolamine, n-C12:0) (periplasm), no gene assigned.
- H2O + Phosphatidylethanolamine (ditetradec-7-enoyl, n-C14:1) → 2-Acyl-sn-glycero-3-phosphoethanolamine (n-C14:1) + H+ + Tetradecenoate (n-C14:1) in the periplasm. Phospholipase A1 (phosphatidylethanolamine, n-C14:1) (periplasm), no gene assigned.
- H2O + Phosphatidylethanolamine (dihexadec-9enoyl, n-C16:1) → 2-Acyl-sn-glycero-3-phosphoethanolamine (n-C16:1) + H+ + Hexadecenoate (n-C16:1) in the periplasm. Phospholipase A1 (phosphatidylethanolamine, n-C16:1) (periplasm), no gene assigned.
- H2O + Phosphatidylglycerol (ditetradecanoyl, n-C14:0) → 2-Acyl-sn-glycero-3-phosphoglycerol (n-C14:0) + H+ + Tetradecanoate (n-C14:0) in the periplasm. Phospholipase A1 (phosphatidylglycerol, n-C14:0) (periplasm), no gene assigned.
- H2O + Phosphatidylglycerol (dihexadec-9-enoyl, n-C16:1) → 2-Acyl-sn-glycero-3-phosphoglycerol (n-C16:1) + H+ + Hexadecenoate (n-C16:1) in the periplasm. Phospholipase A1 (phosphatidylglycerol, n-C16:1) (periplasm), no gene assigned.
- H2O + Phosphatidylglycerol (dioctadecanoyl, n-C18:0) → 2-Acyl-sn-glycero-3-phosphoglycerol (n-C18:0) + H+ + Octadecanoate (n-C18:0) in the periplasm. Phospholipase A1 (phosphatidylglycerol, n-C18:0) (periplasm), no gene assigned.
- H2O + Phosphatidylglycerol (dioctadec-11-enoyl, n-C18:1) → 2-Acyl-sn-glycero-3-phosphoglycerol (n-C18:1) + H+ + Octadecenoate (n-C18:1) in the periplasm. Phospholipase A1 (phosphatidylglycerol, n-C18:1) (periplasm), no gene assigned.
- 5 H+ + 3 Nicotinamide adenine dinucleotide - reduced + Sulfite → 3 H2O + Hydrogen sulfide + 3 Nicotinamide adenine dinucleotide in the cytosol. Sulfite reductase, no gene assigned.
- Cardiolipin (tetradodecanoyl, n-C12:0) + H2O → H+ + 1,2-didodecanoyl-sn-glycerol 3-phosphate + Phosphatidylglycerol (didodecanoyl, n-C12:0) in the periplasm. Cardiolipin hydrolase (periplasm, n-C12:0), no gene assigned.
- H2O + 1,2-didodecanoyl-sn-glycerol 3-phosphate → 1,2-Diacyl-sn-glycerol (didodecanoyl, n-C12:0) + Phosphate in the periplasm. Phosphatidate phosphatase (periplasmic, n-C12:0), no gene assigned.
- 2 Phosphatidylglycerol (didodecanoyl, n-C12:0) ⇌ Cardiolipin (tetradodecanoyl, n-C12:0) + Glycerol in the periplasm. Cardiolipin synthase (periplasmic, n-C12:0), no gene assigned.
- 2 Phosphatidylglycerol (ditetradec-7-enoyl, n-C14:1) ⇌ Cardiolipin (tetratetradec-7-enoyl, n-C14:1) + Glycerol in the periplasm. Cardiolipin synthase (periplasmic, n-C14:1), no gene assigned.
- Cardiolipin (tetratetradec-7-enoyl, n-C14:1) + H2O → H+ + 1,2-ditetradec-7-enoyl-sn-glycerol 3-phosphate + Phosphatidylglycerol (ditetradec-7-enoyl, n-C14:1) in the periplasm. Cardiolipin hydrolase (periplasm, n-C14:1), no gene assigned.
- H2O + 1,2-ditetradec-7-enoyl-sn-glycerol 3-phosphate → 1,2-Diacyl-sn-glycerol (ditetradec-7-enoyl, n-C14:1) + Phosphate in the periplasm. Phosphatidate phosphatase (periplasmic, n-C14:1), no gene assigned.